Methionine Metabolism in an organism or community that the file does not name
Subsystem of CP073105 (sDiegoMart/coralme), a genome-scale metabolic model of an organism or community that the file does not name. It holds 11 reactions and 11 genes.
The model file names no subsystems; reactions are grouped by the subsystem or pathway that their identifiers have in BiGG, VMH, KEGG or MetaCyc, so a group may be only a fragment of its pathway.

1. Adenosylhomocysteinase, EC 3.3.1.1
   H2O + S-Adenosyl-L-homocysteine ⇌ Adenosine + L-Homocysteine  (cytosol)
   Genes: G_PA14_05620 [KCX70_20255]
   Rhea 21708, 21709; KEGG R00192; MetaNetX MNXR95492

2. Methionine synthase, EC 2.1.1.13, 2.1.1.14
   5-Methyltetrahydrofolate + L-Homocysteine → H+ + L-Methionine + 5,6,7,8-Tetrahydrofolate  (cytosol)
   Genes: G_PA14_40670 [KCX70_12530] or G_PA14_39590 [KCX70_06115]
   Rhea 11172, 11173; KEGG R00946; MetaNetX MNXR101481

3. Methionine adenosyltransferase, EC 2.5.1.6
   ATP + H2O + L-Methionine → Phosphate + Diphosphate + S-Adenosyl-L-methionine  (cytosol)
   Genes: G_PA14_07090 [KCX70_20210]
   Rhea 21080, 21081; KEGG R00177; MetaNetX MNXR101407

4. Methionine oxidation (spontaneous)
   Hydrogen peroxide + L-Methionine → H2O + L-Methionine Sulfoxide  (cytosol)
   Genes: G_PA_s0001 [PA_s0001]
   MetaNetX MNXR101479

5. L-methionine-S-oxide reductase, EC 1.8.4.13, 1.8.4.14, 1.8.4.11
   Reduced thioredoxin + L-Methionine Sulfoxide → H2O + L-Methionine + Oxidized thioredoxin  (cytosol)
   Genes: (G_PA14_66330 [KCX70_19620] and G_PA14_69200 [KCX70_02395]) or (G_PA14_66330 [KCX70_19620] and G_PA14_11340 [KCX70_18725])
   KEGG R02025; MetaNetX MNXR101484

6. Methionine oxidation 2 (spontaneous)
   Hydrogen peroxide + L-Methionine → H2O + L-methionine-R-sulfoxide  (cytosol)
   Genes: G_PA_s0001 [PA_s0001]
   MetaNetX MNXR138590

7. L-methionine-R-sulfoxide reductase, EC 1.8.4.14, 1.8.4.11
   Reduced thioredoxin + L-methionine-R-sulfoxide → H2O + L-Methionine + Oxidized thioredoxin  (cytosol)
   Genes: (G_PA14_66330 [KCX70_19620] and G_PA14_69200 [KCX70_02395]) or (G_PA14_66330 [KCX70_19620] and G_PA14_11340 [KCX70_18725])
   KEGG R07608; MetaNetX MNXR138594

8. Homoserine O trans acetylase, EC 2.3.1.31
   Acetyl-CoA + L-Homoserine ⇌ CoA + O Acetyl L homoserine  (cytosol)
   Genes: G_PA14_05080 [KCX70_20425] and G_PA14_05070 [KCX70_20430]
   Rhea 13701, 13702; KEGG R01776; MetaNetX MNXR100736

9. O acetylhomoserine  thiol  lyase, EC 2.5.1.49, 2.5.1.-
   O Acetyl L homoserine + Hydrogen sulfide → H+ + Acetate + L-Homocysteine  (cytosol)
   Genes: G_PA14_23930 [KCX70_09145]
   Rhea 27822, 27823; KEGG R01287; MetaNetX MNXR95631

10. O-succinylhomoserine lyase (L-cysteine), EC 2.5.1.48, 2.5.1.-
   L-Cysteine + O-Succinyl-L-homoserine → H+ + Succinate + L-Cystathionine  (cytosol)
   Genes: G_PA14_23930 [KCX70_09145]
   Rhea 20397, 20398; KEGG R03260; MetaNetX MNXR104380

11. O succinylhomoserine lyase  elimination   reversible, EC 2.5.1.48, 4.2.99.9, 4.3.1.-, 2.5.1.-
   H2O + O-Succinyl-L-homoserine → Ammonium + H+ + 2-Oxobutanoate + Succinate  (cytosol)
   Genes: G_PA14_23930 [KCX70_09145]
   KEGG R00999; MetaNetX MNXR104384

Genes: G_PA14_05620, G_PA14_23930, G_PA14_05080, G_PA14_05070, G_PA14_07090, G_PA_s0001, G_PA14_40670, G_PA14_39590, G_PA14_66330, G_PA14_69200, G_PA14_11340